A KEGG organism pathway
Organism: Hymenobacter busanensis (Prokaryotes > Bacteria > Bacteroidota > Hymenobacter)
Derived from the reference map by orthology, which does not show that the pathway is active here.
Only part of this genome's gene assignments is listed here.

Reaction sequence 1 (genes listed for only part of it):
1) 5-Phospho-alpha-D-ribose 1-diphosphate => 1-(5-Phospho-D-ribosyl)-ATP. Reaction R01071.
2) 1-(5-Phospho-D-ribosyl)-ATP => Phosphoribosyl-AMP. Reaction R04035.
3) Phosphoribosyl-AMP => 5-(5-Phospho-D-ribosylaminoformimino)-1-(5-phosphoribosyl)-imidazole-4-carboxamide. Reaction R04037.
4) 5-(5-Phospho-D-ribosylaminoformimino)-1-(5-phosphoribosyl)-imidazole-4-carboxamide <=> N-(5'-Phospho-D-1'-ribulosylformimino)-5-amino-1-(5''-phospho-D-ribosyl)-4-imidazolecarboxamide (R04640, EC 5.3.1.16). Catalysed by phosphoribosylformimino-5-aminoimidazole carboxamide ribotide isomerase: hisA (GUY19_03395).
5) N-(5'-Phospho-D-1'-ribulosylformimino)-5-amino-1-(5''-phospho-D-ribosyl)-4-imidazolecarboxamide => D-erythro-1-(Imidazol-4-yl)glycerol 3-phosphate. N-(5'-Phospho-D-1'-ribulosylformimino)-5-amino-1-(5''-phospho-D-ribosyl)-4-imidazolecarboxamide + L-Glutamine <=> D-erythro-1-(Imidazol-4-yl)glycerol 3-phosphate + 1-(5'-Phosphoribosyl)-5-amino-4-imidazolecarboxamide + L-Glutamate (R04558, EC 4.3.2.10). Catalysed by imidazole glycerol-phosphate synthase subunit HisF: hisF (GUY19_03390); imidazole glycerol-phosphate synthase subunit HisH: hisH (GUY19_03400).
6) D-erythro-1-(Imidazol-4-yl)glycerol 3-phosphate => 3-(Imidazol-4-yl)-2-oxopropyl phosphate. D-erythro-1-(Imidazol-4-yl)glycerol 3-phosphate <=> 3-(Imidazol-4-yl)-2-oxopropyl phosphate + H2O (R03457, EC 4.2.1.19). Catalysed by imidazoleglycerol-phosphate dehydratase / histidinol-phosphatase: hisB (GUY19_03405).
7) 3-(Imidazol-4-yl)-2-oxopropyl phosphate => L-Histidinol phosphate. L-Histidinol phosphate + 2-Oxoglutarate <=> 3-(Imidazol-4-yl)-2-oxopropyl phosphate + L-Glutamate (R03243, EC 2.6.1.9). Catalysed by histidinol-phosphate aminotransferase: hisC (GUY19_03410).
8) L-Histidinol phosphate => L-Histidinol. L-Histidinol phosphate + H2O <=> L-Histidinol + Orthophosphate (R03013, EC 3.1.3.15). Catalysed by imidazoleglycerol-phosphate dehydratase / histidinol-phosphatase: hisB.
9) L-Histidinol => L-Histidinal. L-Histidinol + NAD+ <=> L-Histidinal + NADH + H+ (R03012, EC 1.1.1.23). Catalysed by histidinol dehydrogenase: hisD (GUY19_03415).
10) L-Histidinal => L-Histidine. L-Histidinal + H2O + NAD+ <=> L-Histidine + NADH + H+ (R01163, EC 1.1.1.23). Catalysed by histidinol dehydrogenase: hisD.

Reaction sequence 2 (genes listed for only part of it):
1) Glycerone phosphate <=> D-Glyceraldehyde 3-phosphate. D-Glyceraldehyde 3-phosphate <=> Glycerone phosphate (R01015, EC 5.3.1.1). Catalysed by triosephosphate isomerase (TIM): GUY19_16250.
2) D-Glyceraldehyde 3-phosphate <=> 3-Phospho-D-glyceroyl phosphate. D-Glyceraldehyde 3-phosphate + Orthophosphate + NAD+ <=> 3-Phospho-D-glyceroyl phosphate + NADH + H+ (R01061, EC 1.2.1.12). Catalysed by glyceraldehyde 3-phosphate dehydrogenase (phosphorylating): gap (GUY19_02000).
3) 3-Phospho-D-glyceroyl phosphate <=> 3-Phospho-D-glycerate. ATP + 3-Phospho-D-glycerate <=> ADP + 3-Phospho-D-glyceroyl phosphate (R01512, EC 2.7.2.3). Catalysed by phosphoglycerate kinase: pgk (GUY19_06930).
4) 3-Phospho-D-glycerate <=> 2-Phospho-D-glycerate. Reaction R01518.
5) 2-Phospho-D-glycerate <=> Phosphoenolpyruvate. 2-Phospho-D-glycerate <=> Phosphoenolpyruvate + H2O (R00658, EC 4.2.1.11). Catalysed by enolase 1/2/3: GUY19_17205.
6) Phosphoenolpyruvate => Pyruvate. ATP + Pyruvate <=> ADP + Phosphoenolpyruvate (R00200, EC 2.7.1.40). Catalysed by pyruvate kinase: pyk (GUY19_09215).

Reaction sequence 3 (genes listed for only part of it):
1) Chorismate => Anthranilate. Reaction R00985 or R00986.
2) Anthranilate => N-(5-Phospho-D-ribosyl)anthranilate. N-(5-Phospho-D-ribosyl)anthranilate + Diphosphate <=> Anthranilate + 5-Phospho-alpha-D-ribose 1-diphosphate (R01073, EC 2.4.2.18). Catalysed by anthranilate phosphoribosyltransferase: trpD (GUY19_05900).
3) N-(5-Phospho-D-ribosyl)anthranilate => 1-(2-Carboxyphenylamino)-1-deoxy-D-ribulose 5-phosphate. Reaction R03509.
4) 1-(2-Carboxyphenylamino)-1-deoxy-D-ribulose 5-phosphate => Indoleglycerol phosphate. 1-(2-Carboxyphenylamino)-1-deoxy-D-ribulose 5-phosphate <=> Indoleglycerol phosphate + CO2 + H2O (R03508, EC 4.1.1.48). Catalysed by indole-3-glycerol phosphate synthase: trpC (GUY19_05895).
5) Indoleglycerol phosphate => L-Tryptophan. L-Serine + Indoleglycerol phosphate <=> L-Tryptophan + D-Glyceraldehyde 3-phosphate + H2O (R02722, EC 4.2.1.20). Catalysed by tryptophan synthase alpha chain: GUY19_05880; tryptophan synthase beta chain: trpB (GUY19_05885).

Reaction sequence 4 (genes listed for only part of it):
1) D-Fructose 6-phosphate + D-Glyceraldehyde 3-phosphate <=> D-Erythrose 4-phosphate + D-Xylulose 5-phosphate. Reaction R01067.
2) D-Erythrose 4-phosphate + D-Fructose 6-phosphate <=> Sedoheptulose 7-phosphate + D-Glyceraldehyde 3-phosphate. Sedoheptulose 7-phosphate + D-Glyceraldehyde 3-phosphate <=> D-Erythrose 4-phosphate + D-Fructose 6-phosphate (R08575, EC 2.2.1.2). Catalysed by transaldolase: fsa (GUY19_05600).
3) Sedoheptulose 7-phosphate + D-Glyceraldehyde 3-phosphate <=> D-Ribose 5-phosphate + D-Xylulose 5-phosphate. Reaction R01641.
4) D-Xylulose 5-phosphate <=> D-Ribulose 5-phosphate. D-Ribulose 5-phosphate <=> D-Xylulose 5-phosphate (R01529, EC 5.1.3.1). Catalysed by ribulose-phosphate 3-epimerase: rpe (GUY19_03435).
5) D-Ribulose 5-phosphate <=> D-Ribose 5-phosphate. D-Ribose 5-phosphate <=> D-Ribulose 5-phosphate (R01056, EC 5.3.1.6). Catalysed by ribose 5-phosphate isomerase B: rpiB (GUY19_13605).

Reaction sequence 5:
1) L-Serine + L-Homocysteine => L-Cystathionine. L-Serine + L-Homocysteine <=> L-Cystathionine + H2O (R01290, EC 4.2.1.22). Catalysed by cystathionine beta-synthase: GUY19_09710.
2) L-Cystathionine => L-Cysteine. L-Cystathionine + H2O <=> L-Cysteine + Ammonia + 2-Oxobutanoate (R01001, EC 4.4.1.1). Catalysed by cystathionine gamma-lyase: GUY19_18370.

Reaction sequence 6 (genes listed for only part of it):
1) L-Aspartate => 4-Phospho-L-aspartate. ATP + L-Aspartate <=> ADP + 4-Phospho-L-aspartate (R00480, EC 2.7.2.4). Catalysed by aspartate kinase: GUY19_06500.
2) 4-Phospho-L-aspartate => L-Aspartate 4-semialdehyde. Reaction R02291.
3) L-Aspartate 4-semialdehyde => (2S,4S)-4-Hydroxy-2,3,4,5-tetrahydrodipicolinate. Reaction R10147.
4) (2S,4S)-4-Hydroxy-2,3,4,5-tetrahydrodipicolinate => 2,3,4,5-Tetrahydrodipicolinate. 2,3,4,5-Tetrahydrodipicolinate + NAD+ + H2O <=> (2S,4S)-4-Hydroxy-2,3,4,5-tetrahydrodipicolinate + NADH + H+ (R04198, EC 1.17.1.8). Catalysed by 4-hydroxy-tetrahydrodipicolinate reductase: dapB (GUY19_19545). Alternatively: 2,3,4,5-Tetrahydrodipicolinate + NADP+ + H2O <=> (2S,4S)-4-Hydroxy-2,3,4,5-tetrahydrodipicolinate + NADPH + H+ (R04199, EC 1.17.1.8). Catalysed by 4-hydroxy-tetrahydrodipicolinate reductase: dapB.
5) 2,3,4,5-Tetrahydrodipicolinate => N-Succinyl-2-L-amino-6-oxoheptanedioate. Succinyl-CoA + 2,3,4,5-Tetrahydrodipicolinate + H2O <=> CoA + N-Succinyl-2-L-amino-6-oxoheptanedioate (R04365, EC 2.3.1.117). Catalysed by 2,3,4,5-tetrahydropyridine-2,6-dicarboxylate N-succinyltransferase: GUY19_03800.
6) N-Succinyl-2-L-amino-6-oxoheptanedioate => N-Succinyl-LL-2,6-diaminoheptanedioate. N-Succinyl-LL-2,6-diaminoheptanedioate + 2-Oxoglutarate <=> N-Succinyl-2-L-amino-6-oxoheptanedioate + L-Glutamate (R04475, EC 2.6.1.17). Catalysed by acetylornithine/N-succinyldiaminopimelate aminotransferase: GUY19_18200.
7) N-Succinyl-LL-2,6-diaminoheptanedioate => LL-2,6-Diaminoheptanedioate. Reaction R02734.
8) LL-2,6-Diaminoheptanedioate <=> meso-2,6-Diaminoheptanedioate (R02735, EC 5.1.1.7). Catalysed by diaminopimelate epimerase: GUY19_17290.
9) meso-2,6-Diaminoheptanedioate => L-Lysine. meso-2,6-Diaminoheptanedioate <=> L-Lysine + CO2 (R00451, EC 4.1.1.20). Catalysed by diaminopimelate decarboxylase: lysA (GUY19_06505).

Reaction sequence 7 (genes listed for only part of it):
1) L-Glutamate => N-Acetyl-L-glutamate. Reaction R00259.
2) N-Acetyl-L-glutamate => N-Acetyl-L-glutamate 5-phosphate. ATP + N-Acetyl-L-glutamate <=> ADP + N-Acetyl-L-glutamate 5-phosphate (R02649, EC 2.7.2.8). Catalysed by acetylglutamate kinase: argB (GUY19_18180).
3) N-Acetyl-L-glutamate 5-phosphate => N-Acetyl-L-glutamate 5-semialdehyde. N-Acetyl-L-glutamate 5-semialdehyde + Orthophosphate + NADP+ <=> N-Acetyl-L-glutamate 5-phosphate + NADPH + H+ (R03443, EC 1.2.1.38). Catalysed by N-acetyl-gamma-glutamyl-phosphate reductase: GUY19_18195.
4) N-Acetyl-L-glutamate 5-semialdehyde => N-Acetylornithine. N-Acetylornithine + 2-Oxoglutarate <=> N-Acetyl-L-glutamate 5-semialdehyde + L-Glutamate (R02283, EC 2.6.1.11). Catalysed by acetylornithine/N-succinyldiaminopimelate aminotransferase: GUY19_18200.
5) N-Acetylornithine + Carbamoyl phosphate => N-Acetyl-L-citrulline. Reaction R07245.
6) N-Acetyl-L-citrulline => L-Citrulline. N-Acetyl-L-citrulline + H2O <=> Acetate + L-Citrulline (R09107, EC 3.5.1.16). Catalysed by acetylornithine deacetylase: GUY19_18175.
7) L-Citrulline + L-Aspartate => N-(L-Arginino)succinate. ATP + L-Citrulline + L-Aspartate <=> AMP + Diphosphate + N-(L-Arginino)succinate (R01954, EC 6.3.4.5). Catalysed by argininosuccinate synthase: argG (GUY19_18190).
8) N-(L-Arginino)succinate => L-Arginine + Fumarate. N-(L-Arginino)succinate <=> Fumarate + L-Arginine (R01086, EC 4.3.2.1). Catalysed by argininosuccinate lyase: argH (GUY19_18165).

Reaction sequence 8 (genes listed for only part of it):
1) L-Aspartate => 4-Phospho-L-aspartate. Reaction R00480 (GUY19_06500), as in step 1 of reaction sequence 6.
2) 4-Phospho-L-aspartate => L-Aspartate 4-semialdehyde. Reaction R02291.
3) L-Aspartate 4-semialdehyde => L-Homoserine. L-Homoserine + NAD+ <=> L-Aspartate 4-semialdehyde + NADH + H+ (R01773, EC 1.1.1.3). Catalysed by homoserine dehydrogenase: GUY19_10935. Alternatively: L-Homoserine + NADP+ <=> L-Aspartate 4-semialdehyde + NADPH + H+ (R01775, EC 1.1.1.3). Catalysed by homoserine dehydrogenase: GUY19_10935.
4) L-Homoserine => O-Succinyl-L-homoserine. Succinyl-CoA + L-Homoserine <=> CoA + O-Succinyl-L-homoserine (R01777, EC 2.3.1.46). Catalysed by homoserine O-acetyltransferase/O-succinyltransferase: metX (GUY19_10930).
5) O-Succinyl-L-homoserine => L-Cystathionine. Reaction R03260.
6) From the product of step 3: L-Homoserine => O-Phospho-L-homoserine. Reaction R01771.
7) O-Phospho-L-homoserine => L-Cystathionine. Reaction R13363.
8) L-Cystathionine => L-Homocysteine. Reaction R01286.
9) L-Homocysteine => L-Methionine. 5-Methyltetrahydrofolate + L-Homocysteine <=> Tetrahydrofolate + L-Methionine (R00946, EC 2.1.1.13). Catalysed by 5-methyltetrahydrofolate--homocysteine methyltransferase: metH (GUY19_13680).

Reaction sequence 9 (genes listed for only part of it):
1) 3-Phospho-D-glycerate <=> 3-Phosphonooxypyruvate. 3-Phospho-D-glycerate + NAD+ <=> 3-Phosphonooxypyruvate + NADH + H+ (R01513, EC 1.1.1.95). Catalysed by D-3-phosphoglycerate dehydrogenase / 2-oxoglutarate reductase: serA (GUY19_19630).
2) 3-Phosphonooxypyruvate <=> O-Phospho-L-serine. O-Phospho-L-serine + 2-Oxoglutarate <=> 3-Phosphonooxypyruvate + L-Glutamate (R04173, EC 2.6.1.52). Catalysed by phosphoserine aminotransferase: GUY19_04470.
3) O-Phospho-L-serine => L-Serine. Reaction R00582.

Reaction sequence 10 (genes listed for only part of it):
1) D-Ribulose 5-phosphate + Formaldehyde <=> D-arabino-Hex-3-ulose 6-phosphate. Reaction R05338.
2) D-arabino-Hex-3-ulose 6-phosphate <=> D-Fructose 6-phosphate. Reaction R05339.
3) D-Fructose 6-phosphate <=> D-Fructose 1,6-bisphosphate. ATP + D-Fructose 6-phosphate <=> ADP + D-Fructose 1,6-bisphosphate (R00756, EC 2.7.1.11). Catalysed by 6-phosphofructokinase 1: pfkA (GUY19_01595), pfkA (GUY19_06790).
4) D-Fructose 1,6-bisphosphate <=> D-Glyceraldehyde 3-phosphate. D-Fructose 1,6-bisphosphate <=> Glycerone phosphate + D-Glyceraldehyde 3-phosphate (R01068, EC 4.1.2.13). Catalysed by fructose-bisphosphate aldolase, class II: fbaA (GUY19_06785).

Further reactions:
- 3-Methyl-2-oxobutanoic acid <=> L-Valine. L-Valine + 2-Oxoglutarate <=> 3-Methyl-2-oxobutanoic acid + L-Glutamate (R01214, EC 2.6.1.42). Catalysed by branched-chain amino acid aminotransferase: GUY19_19045.
- (S)-3-Methyl-2-oxopentanoic acid <=> L-Isoleucine. L-Isoleucine + 2-Oxoglutarate <=> (S)-3-Methyl-2-oxopentanoic acid + L-Glutamate (R02199, EC 2.6.1.42). Catalysed by branched-chain amino acid aminotransferase: GUY19_19045.
- 2-Dehydro-3-deoxy-D-arabino-heptonate 7-phosphate => 3-Dehydroquinate. 2-Dehydro-3-deoxy-D-arabino-heptonate 7-phosphate <=> 3-Dehydroquinate + Orthophosphate (R03083, EC 4.2.3.4). Catalysed by 3-dehydroquinate synthase: aroB (GUY19_08455).
- 3-Dehydroquinate => 3-Dehydroshikimate. 3-Dehydroquinate <=> 3-Dehydroshikimate + H2O (R03084, EC 4.2.1.10). Catalysed by 3-dehydroquinate dehydratase II: aroQ (GUY19_04465).
- 5-O-(1-Carboxyvinyl)-3-phosphoshikimate => Chorismate. 5-O-(1-Carboxyvinyl)-3-phosphoshikimate <=> Chorismate + Orthophosphate (R01714, EC 4.2.3.5). Catalysed by chorismate synthase: aroC (GUY19_17775).
- L-Methionine => S-Adenosyl-L-methionine. Orthophosphate + Diphosphate + S-Adenosyl-L-methionine <=> ATP + L-Methionine + H2O (R00177, EC 2.5.1.6). Catalysed by S-adenosylmethionine synthetase: GUY19_16450.
- N-Acetylornithine => L-Ornithine. N-Acetylornithine + H2O <=> Acetate + L-Ornithine (R00669, EC 3.5.1.16). Catalysed by acetylornithine deacetylase: GUY19_18175.
- L-Arginine => L-Ornithine + Urea. L-Arginine + H2O <=> L-Ornithine + Urea (R00551, EC 3.5.3.1). Catalysed by arginase: GUY19_20165.
- Phenylpyruvate => L-Phenylalanine. L-Phenylalanine + 2-Oxoglutarate <=> Phenylpyruvate + L-Glutamate (R00694, EC 2.6.1.1, 2.6.1.9). Catalysed by aspartate aminotransferase: GUY19_04270, GUY19_07895, GUY19_10005; histidinol-phosphate aminotransferase: hisC.
- 3-(4-Hydroxyphenyl)pyruvate => L-Tyrosine. L-Tyrosine + 2-Oxoglutarate <=> 3-(4-Hydroxyphenyl)pyruvate + L-Glutamate (R00734, EC 2.6.1.1, 2.6.1.9). Catalysed by aspartate aminotransferase: GUY19_04270, GUY19_07895, GUY19_10005; histidinol-phosphate aminotransferase: hisC.
- Isocitrate => 2-Oxoglutarate. Isocitrate + NADP+ <=> 2-Oxoglutarate + CO2 + NADPH + H+ (R00267, EC 1.1.1.42). Catalysed by isocitrate dehydrogenase: GUY19_01075.
- O-Acetyl-L-serine + Hydrogen sulfide => L-Cysteine. O-Acetyl-L-serine + Hydrogen sulfide <=> L-Cysteine + Acetate (R00897, EC 2.5.1.47). Catalysed by cysteine synthase: cysK (GUY19_11110).
- D-Ribose 5-phosphate => 5-Phospho-alpha-D-ribose 1-diphosphate. ATP + D-Ribose 5-phosphate <=> AMP + 5-Phospho-alpha-D-ribose 1-diphosphate (R01049, EC 2.7.6.1). Catalysed by ribose-phosphate pyrophosphokinase: prs (GUY19_09325).
- L-Aspartate <=> Oxaloacetate. L-Aspartate + 2-Oxoglutarate <=> Oxaloacetate + L-Glutamate (R00355, EC 2.6.1.1). Catalysed by aspartate aminotransferase: GUY19_04270, GUY19_07895, GUY19_10005.
- L-Aspartate => L-Asparagine. ATP + L-Aspartate + Ammonia <=> AMP + Diphosphate + L-Asparagine (R00483, EC 6.3.1.1). Catalysed by aspartate--ammonia ligase: GUY19_01260.
- L-Aspartate => L-Asparagine. ATP + L-Aspartate + L-Glutamine + H2O <=> AMP + Diphosphate + L-Asparagine + L-Glutamate (R00578, EC 6.3.5.4). Catalysed by asparagine synthase (glutamine-hydrolysing): asnB (GUY19_08990).
- L-Glutamate => L-Glutamine. ATP + L-Glutamate + Ammonia <=> ADP + Orthophosphate + L-Glutamine (R00253, EC 6.3.1.2). Catalysed by glutamine synthetase: GUY19_02710.
- L-Threonine <=> Glycine. L-Threonine <=> Glycine + Acetaldehyde (R00751, EC 4.1.2.48). Catalysed by threonine aldolase: ltaE (GUY19_00070).
- Glycine <=> L-Serine. 5,10-Methylenetetrahydrofolate + Glycine + H2O <=> Tetrahydrofolate + L-Serine (R00945, EC 2.1.2.1). Catalysed by glycine hydroxymethyltransferase: GUY19_13595.
- L-Serine => Pyruvate. L-Serine <=> Pyruvate + Ammonia (R00220, EC 4.3.1.17). Catalysed by L-serine dehydratase: sdaAB (GUY19_03080), sdaAA (GUY19_15625).
- O-Phospho-L-serine => L-Cysteine. O-Phospho-L-serine + Hydrogen sulfide <=> L-Cysteine + Orthophosphate (R07274, EC 2.5.1.47). Catalysed by cysteine synthase: cysK.
- L-Histidinol => L-Histidine. L-Histidinol + 2 NAD+ + H2O <=> L-Histidine + 2 NADH + 2 H+ (R01158, EC 1.1.1.23). Catalysed by histidinol dehydrogenase: hisD.
- L-Leucine <=> 4-Methyl-2-oxopentanoate. L-Leucine + 2-Oxoglutarate <=> 4-Methyl-2-oxopentanoate + L-Glutamate (R01090, EC 2.6.1.42). Catalysed by branched-chain amino acid aminotransferase: GUY19_19045.

Name of this pathway: Biosynthesis of amino acids - Hymenobacter busanensis
KEGG pathway hbn01230
Class: Pathway map

This map presents a modular architecture of the biosynthesis pathways of twenty amino acids, which may be viewed as consisting of the core part and its extensions. The core part is the KEGG module for conversion of three-carbon compounds from glyceraldehyde-3P to pyruvate, together with the pathways around serine and glycine. This KEGG module is the most conserved one in the KEGG MODULE database and is found in almost all the completely sequenced genomes. The extensions are the pathways containing the reaction modules RM001, RM033, RM032, and RM002 for biosynthesis of branched-chain amino acids (left) and basic amino acids (bottom), and the pathways for biosynthesis of histidine and aromatic amino acids (top right). It is interesting to note that the so-called essential amino acids that cannot be synthesized in human and other organisms generally appear in these extensions. Furthermore, the bottom extension of basic amino acids appears to be most divergent containing multiple pathways for lysine biosynthesis and multiple gene sets for arginine biosynthesis.

Modules complete in this genome:
- Cysteine biosynthesis, serine => cysteine (M00021)
- Tryptophan biosynthesis, chorismate => tryptophan (M00023)
- Histidine biosynthesis, PRPP => histidine (M00026)
- Cysteine biosynthesis, homocysteine + serine => cysteine (M00338)
- Citrate cycle, first carbon oxidation, oxaloacetate => 2-oxoglutarate (M00010)
- Glycolysis, core module involving three-carbon compounds (M00002)
- PRPP biosynthesis, ribose-5P => PRPP (M00005)
- Pentose phosphate pathway, non-oxidative phase, fructose-6P => ribose-5P (M00007)
